SRR9222120.asm1 (Gibbons-Lab/2021_microbiome_course_data): Pyruvate metabolism
Organism: an organism or community that the file does not name
15 reactions and 21 genes.
The model file names no subsystems; reactions are grouped by the subsystem or pathway that their identifiers have in BiGG, VMH, KEGG or MetaCyc, so a group may be only a fragment of its pathway.

1. Acetate kinase, EC 2.7.2.1, 2.7.2.15
   Acetate + ATP <=> Acetyl phosphate + ADP  (cytosol)
   Genes: k141_146_52

2. Phosphotransacetylase, EC 2.3.1.8
   Acetyl-CoA + Phosphate <=> Acetyl phosphate + CoA  (cytosol)
   Genes: k141_135_28 or k141_73_57

3. Alcohol dehydrogenase (L-lactaldehyde), EC 1.1.1.21, 1.1.1.6, 1.1.1.78
   L-Lactaldehyde + NAD+ <=> H+ + Methylglyoxal + NADH  (cytosol)
   Genes: k141_26_84

4. PANO
   H2O + Methylglyoxal + NAD+ => 2 H+ + NADH + Pyruvate  (cytosol)
   Genes: k141_144_193

5. D3AIBT
   D-3-Amino-isobutanoate + Pyruvate <=> 2-Methyl-3-oxopropanoate + L-Alanine  (cytosol)

6. D-lactate dehydrogenase, EC 1.1.1.28
   D-Lactate + NAD+ <=> H+ + NADH + Pyruvate  (cytosol)
   Genes: k141_26_88

7. Pyruvate formate lyase, EC 2.3.1.54
   CoA + Pyruvate => Acetyl-CoA + Formate  (cytosol)
   Genes: k141_135_40 or k141_135_41 or k141_3_229 or (k141_135_40 and k141_135_41)

8. Acetaldehyde dehydrogenase (acetylating), EC 1.2.1.10
   Acetaldehyde + CoA + NAD+ <=> Acetyl-CoA + H+ + NADH  (cytosol)
   Genes: k141_101_33 or k141_13_79 or k141_73_25

9. Pyruvate flavodoxin oxidoreductase, EC 1.2.7.-, 1.2.7.1
   CoA + Flavodoxin (oxidized) - obsolete + H+ + Pyruvate => Acetyl-CoA + CO2 + Flavodoxin (reduced) - obsolete  (cytosol)
   Genes: k141_101_103

10. Aldose reductase (acetol)
   Acetol cytosol + H+ + NADPH => (S)-Propane-1,2-diol + NADP+  (cytosol)
   Genes: k141_150_20 or k141_26_98 or k141_73_25

11. Lactate racemase, EC 5.1.2.1
   L-Lactate <=> D-Lactate  (cytosol)
   Genes: k141_68_48

12. Sodium transport out via ABC system, EC 3.6.3.15, 3.6.3.7
   ATP [cytosol] + H2O [cytosol] + Sodium [cytosol] => ADP [cytosol] + H+ [cytosol] + Sodium [extracellular space] + Phosphate [cytosol]
   Genes: k141_101_158 or k141_136_54

13. Oxaloacetate decarboxylase, EC 1.1.1.38, 1.1.1.40, 4.1.1.3
   H+ + Oxaloacetate => CO2 + Pyruvate  (cytosol)
   Genes: k141_26_24 or k141_73_57

14. Alcohol dehydrogenase  reverse rxn  acetaldehyde   ethanol, EC 1.1.1.1, 1.1.1.71
   Acetaldehyde + H+ + NADH <=> Ethanol + NAD+  (cytosol)
   Genes: k141_85_40

15. Alcohol dehydrogenase (ethanol), EC 1.1.1.1, 1.1.1.71
   Ethanol + NAD+ <=> Acetaldehyde + H+ + NADH  (cytosol)
   Genes: k141_101_33 or k141_13_79 or k141_73_25 or k141_85_40 or k141_8_30